568703.30 (emmamglass/ProbioticsAndWomensHealth): Butanoate metabolism
Organism: Lacticaseibacillus rhamnosus GG
5 reactions and 4 genes.
The model file names no subsystems; reactions are grouped by the subsystem or pathway that their identifiers have in BiGG, VMH, KEGG or MetaCyc, so a group may be only a fragment of its pathway.
Gene identifiers with a prefix, such as wei:EQG49_00870, appear to be sequence matches in KEGG and can belong to other species.

1. rxn02527 (rxn02527_c), EC 1.1.1.-
   Butanal + NADH + H+ <-> n-Butanol + NAD  (cytosol)
   Genes: wei:EQG49_00870

2. ENZRXN-201-RXN (rxn19673_c), EC 1.1.1.-
   NADPH + H+ + Butanal <-> NADP + n-Butanol  (cytosol)
   Genes: wei:EQG49_00870

3. (S)-2-Hydroxy-2-Methyl-3-Oxobutanoate Carboxy-Lyase (rxn15383_c), EC 4.1.1.5
   H+ + (2S)-2-hydroxy-2-methyl-3-oxobutanoate -> (-)-acetoin + CO2  (cytosol)
   Genes: lrg:LRHM_1821

4. butanal dehydrogenase (rxn34627_c), EC 1.2.1.10, 1.2.1.57, 1.2.1.87
   NAD + CoA + Butanal <-> NADH + H+ + Butyryl-CoA  (cytosol)
   Genes: lrh:LGG_00757

5. Butanoyl-Coa:Phosphate Butanoyltransferase (rxn00871_c), EC 2.3.1.19
   Phosphate + Butyryl-CoA <-> Butanoylphosphate + CoA  (cytosol)
   Genes: cni:Calni_0776